Transport in an organism or community that the file does not name
Subsystem of EColiCore2 (ECC2) (SysBioChalmers/GEM2CB_model), a genome-scale metabolic model of an organism or community that the file does not name. It holds 6 reactions.
The model file names no subsystems; reactions are grouped by the subsystem or pathway that their identifiers have in BiGG, VMH, KEGG or MetaCyc, so a group may be only a fragment of its pathway.

reaction | equation | compartment | EC | gene rule | PMID
DM_4CRSOL | p-Cresol [cytosol] => 4CRSOL [external_Species] | several | - | - | -
DM_MTHTHF | (2R,4S)-2-methyl-2,3,3,4-tetrahydroxytetrahydrofuran [cytosol] => MTHTHF [external_Species] | several | - | - | -
EX_glc(e) | D-Glucose [extracellular space] <=> glc-D [external_Species] | several | - | - | -
EX_lac-D(e) | D-Lactate [extracellular space] => lac [external_Species] | several | - | - | -
D-LACtex | D-Lactate [extracellular space] <=> D-Lactate [periplasm] | several | - | - | -
D-LACt2pp | H+ [periplasm] + D-Lactate [periplasm] <=> H+ [cytosol] + D-Lactate [cytosol] | several | - | - | -